One subsystem of CA2 (SystemsBioinformatics/pub-data), a genome-scale metabolic model of Pseudomonas putida KT2440: 3 reactions and 1 gene.
The model file names no subsystems; reactions are grouped by the subsystem or pathway that their identifiers have in BiGG, VMH, KEGG or MetaCyc, so a group may be only a fragment of its pathway.

1. Fatty acid  CoA ligase  hexadecanoate, EC 6.2.1.3
   ATP + Coenzyme A + Hexadecanoate (n-C16:0) => AMP + Diphosphate + Palmitoyl-CoA (n-C16:0CoA)  (cytosol)
   Genes: PP_3458
   Note: RHEA: 30751;30752;30753;30754
BioCyc: META:RXN-9623
MetaNetX (MNX) Equation: MNXR2003
KEGG Reaction: R01280

2. Fatty acid  CoA ligase  hexadecenoate
   ATP + Coenzyme A + Hexadecenoate (n-C16:1) => AMP + Diphosphate + Hexadecenoyl-CoA (n-C16:1CoA)  (cytosol)
   Genes: PP_3458
   Note: MetaNetX (MNX) Equation: MNXR68852

3. Fatty acid  CoA ligase  octadecenoate
   ATP + Coenzyme A + Octadecenoate (n-C18:1) => AMP + Diphosphate + Octadecenoyl-CoA (n-C18:1CoA)  (cytosol)
   Genes: PP_3458
   Note: MetaNetX (MNX) Equation: MNXR82695

Subsystem: Fatty acid activation